Gut microbiome atlas model msp_0745: Benzoate degradation
Organism: Lachnospiraceae bacterium UBA7096 (metagenomic species pangenome msp_0745)
7 reactions.
The model file names no subsystems; reactions are grouped by the subsystem or pathway that their identifiers have in BiGG, VMH, KEGG or MetaCyc, so a group may be only a fragment of its pathway.

- NADPH + O2 + H+ + 4-Hydroxybenzoate → H2O + NADP + Protocatechuate in the cytosol. 4-hydroxybenzoate,NADH:oxygen oxidoreductase (3-hydroxylating) (EC 1.14.13.2, 1.14.13.33), no gene assigned.
- O2 + Protocatechuate → 2 H+ + 3-Carboxy-cis,cis-muconate in the cytosol. Protocatechuate:oxygen 3,4-oxidoreductase (decyclizing) (EC 1.13.11.3), no gene assigned.
- 4-Carboxymuconolactone ⇌ H+ + 3-Carboxy-cis,cis-muconate in the cytosol. 2-Carboxy-2,5-dihydro-5-oxofuran-2-acetate lyase (decyclizing) (EC 5.5.1.2), no gene assigned.
- NADPH + H+ + Acetoacetyl-CoA → NADP + (S)-3-Hydroxybutyryl-CoA in the cytosol. (S)-3-Hydroxybutanoyl-CoA:NADP+ oxidoreductase (EC 1.1.1.157), no gene assigned.
- H+ + 4-Carboxymuconolactone ⇌ CO2 + 3-oxoadipate-enol-lactone in the cytosol. 4-Carboxymuconolactone carboxy-lyase (EC 4.1.1.44), no gene assigned.
- H2O + 3-oxoadipate-enol-lactone → H+ + 3-Oxoadipate in the cytosol. 4-Carboxymethylbut-3-en-4-olide enol-lactonohydrolase (EC 3.1.1.24), no gene assigned.
- Succinyl-CoA + 3-Oxoadipate ⇌ Succinate + 3-Oxoadipyl-CoA in the cytosol. Succinyl-CoA:3-oxoadipate CoA-transferase (EC 2.8.3.6), no gene assigned.